A KEGG organism pathway
Organism: Acinetobacter baumannii AYE (Prokaryotes > Bacteria > other Gammaproteobacteria > Acinetobacter)
Genes are placed on KEGG's reference pathway by orthology. The organism may not use every step.

Reactions
- D-Glucose 1-phosphate => UDP-glucose. UTP + D-Glucose 1-phosphate <=> Diphosphate + UDP-glucose (R00289, EC 2.7.7.9). Catalysed by UTP--glucose-1-phosphate uridylyltransferase: galU (ABAYE3803).
- D-Glucose 1-phosphate <=> D-Glucose 6-phosphate (R08639, EC 5.4.2.2). Catalysed by phosphomannomutase / phosphoglucomutase: algC (ABAYE2928).
- D-Glucose 6-phosphate <=> D-Fructose 6-phosphate (R00771, EC 5.3.1.9). Catalysed by glucose-6-phosphate isomerase: pgi (ABAYE3801).
- UDP-glucose + D-Glucose 6-phosphate => alpha,alpha'-Trehalose 6-phosphate. UDP-glucose + alpha-D-Glucose 6-phosphate <=> UDP + alpha,alpha'-Trehalose 6-phosphate (R02737, EC 2.4.1.15). Catalysed by trehalose 6-phosphate synthase: otsA (ABAYE3007).
- alpha,alpha'-Trehalose 6-phosphate => alpha,alpha-Trehalose. alpha,alpha'-Trehalose 6-phosphate + H2O <=> alpha,alpha-Trehalose + Orthophosphate (R02778, EC 3.1.3.12). Catalysed by trehalose 6-phosphate phosphatase: otsB (ABAYE3006).

The pathway described above: Starch and sucrose metabolism - Acinetobacter baumannii AYE
KEGG pathway aby00500
Class: Metabolism > Carbohydrate metabolism
